A KEGG organism pathway
Organism: Shewanella sp. MR-7 (Prokaryotes > Bacteria > other Gammaproteobacteria > Shewanella)
Genes are placed on KEGG's reference pathway by orthology. The organism may not use every step.
Only part of this genome's gene assignments is listed here.

Reaction sequence 1:
Step 1: 3-Phospho-D-glycerate => 3-Phosphonooxypyruvate. 3-Phospho-D-glycerate + NAD+ <=> 3-Phosphonooxypyruvate + NADH + H+ (R01513, EC 1.1.1.95). Catalysed by D-3-phosphoglycerate dehydrogenase / 2-oxoglutarate reductase: Shewmr7_3304.
Step 2: 3-Phosphonooxypyruvate => O-Phospho-L-serine. O-Phospho-L-serine + 2-Oxoglutarate <=> 3-Phosphonooxypyruvate + L-Glutamate (R04173, EC 2.6.1.52). Catalysed by phosphoserine aminotransferase: Shewmr7_2058.
Step 3: O-Phospho-L-serine => L-Serine. O-Phospho-L-serine + H2O <=> L-Serine + Orthophosphate (R00582, EC 3.1.3.3). Catalysed by phosphoserine phosphatase: Shewmr7_1107.

Reaction sequence 2 (genes listed for only part of it):
Step 1: Glycine => L-Serine. 5,10-Methylenetetrahydrofolate + Glycine + H2O <=> Tetrahydrofolate + L-Serine (R00945, EC 2.1.2.1). Catalysed by glycine hydroxymethyltransferase: Shewmr7_1160.
Step 2: L-Serine => Hydroxypyruvate. L-Serine + Glyoxylate <=> Hydroxypyruvate + Glycine (R00588, EC 2.6.1.45). Catalysed by alanine-glyoxylate transaminase / serine-glyoxylate transaminase / serine-pyruvate transaminase: Shewmr7_3660.
Step 3: Hydroxypyruvate => D-Glycerate. D-Glycerate + NAD+ <=> Hydroxypyruvate + NADH + H+ (R01388, EC 1.1.1.29). Catalysed by glycerate dehydrogenase: Shewmr7_3107.
Step 4: D-Glycerate => 2-Phospho-D-glycerate. Reaction R08572.
Step 5: 2-Phospho-D-glycerate <=> Phosphoenolpyruvate. 2-Phospho-D-glycerate <=> Phosphoenolpyruvate + H2O (R00658, EC 4.2.1.11). Catalysed by enolase 1/2/3: Shewmr7_1186.
Step 6: Phosphoenolpyruvate => Oxaloacetate. Orthophosphate + Oxaloacetate <=> H2O + Phosphoenolpyruvate + CO2 (R00345, EC 4.1.1.31). Catalysed by phosphoenolpyruvate carboxylase: Shewmr7_0235.
Step 7: Oxaloacetate => (S)-Malate. (S)-Malate + NAD+ <=> Oxaloacetate + NADH + H+ (R00342, EC 1.1.1.37). Catalysed by malate dehydrogenase: Shewmr7_0614.
Step 8: (S)-Malate => L-Malyl-CoA. Reaction R01256.
Step 9: L-Malyl-CoA => Glyoxylate. Reaction R00473.
Step 10: Glyoxylate => Glycine. Reaction R00588 (Shewmr7_3660), as in step 2 of reaction sequence 2.

Reaction sequence 3 (genes listed for only part of it):
Step 1: Formaldehyde => Glycerone. Reaction R01440.
Step 2: Glycerone => Glycerone phosphate. Reaction R01011.
Step 3: Glycerone phosphate <=> D-Fructose 1,6-bisphosphate. D-Fructose 1,6-bisphosphate <=> Glycerone phosphate + D-Glyceraldehyde 3-phosphate (R01068, EC 4.1.2.13). Catalysed by fructose-bisphosphate aldolase, class II: Shewmr7_3247.
Step 4: D-Fructose 1,6-bisphosphate => D-Fructose 6-phosphate. D-Fructose 1,6-bisphosphate + H2O <=> D-Fructose 6-phosphate + Orthophosphate (R00762, EC 3.1.3.11). Catalysed by fructose-1,6-bisphosphatase I: Shewmr7_3373.

Further reactions:
* Acetate <=> Acetyl phosphate. ATP + Acetate <=> ADP + Acetyl phosphate (R00315, EC 2.7.2.1). Catalysed by acetate kinase: Shewmr7_1558.
* Acetyl phosphate <=> Acetyl-CoA. Acetyl-CoA + Orthophosphate <=> CoA + Acetyl phosphate (R00230, EC 2.3.1.8). Catalysed by phosphate acetyltransferase: Shewmr7_1557.
* Acetate <=> Acetyl-CoA. ATP + Acetate + CoA <=> AMP + Diphosphate + Acetyl-CoA (R00235, EC 6.2.1.1). Catalysed by acetyl-CoA synthetase: Shewmr7_2434.
* (2R)-3-Sulfolactate => 3-Sulfopyruvate. (2R)-3-Sulfolactate + NAD+ <=> 3-Sulfopyruvate + NADH + H+ (R07136, EC 1.1.1.37). Catalysed by malate dehydrogenase: Shewmr7_0614.
* L-Serine => 5,10-Methylenetetrahydromethanopterin. L-Serine + 5,6,7,8-Tetrahydromethanopterin <=> 5,10-Methylenetetrahydromethanopterin + Glycine + H2O (R09099, EC 2.1.2.1). Catalysed by glycine hydroxymethyltransferase: Shewmr7_1160.
* 2-Phospho-D-glycerate <=> 3-Phospho-D-glycerate (R01518, EC 5.4.2.12). Catalysed by 2,3-bisphosphoglycerate-independent phosphoglycerate mutase: Shewmr7_0043.
* Formate => CO2. Formate + NAD+ <=> H+ + CO2 + NADH (R00519, EC 1.17.1.9). Catalysed by formate dehydrogenase major subunit: Shewmr7_0096, Shewmr7_0097, Shewmr7_3198, Shewmr7_3791, Shewmr7_3795; formate dehydrogenase iron-sulfur subunit: Shewmr7_0098, Shewmr7_3792, Shewmr7_3796; formate dehydrogenase subunit gamma: Shewmr7_0099, Shewmr7_0283, Shewmr7_3793, Shewmr7_3797.
* Coenzyme F420 => Coenzyme F420-3. ATP + Coenzyme F420 + L-Glutamate <=> ADP + Coenzyme F420-3 + Orthophosphate (R09401, EC 6.3.2.32). Catalysed by gamma-F420-2:alpha-L-glutamate ligase: Shewmr7_2272.
* S-(Hydroxymethyl)glutathione => S-Formylglutathione. S-(Hydroxymethyl)glutathione + NAD+ <=> S-Formylglutathione + NADH + H+ (R06983, EC 1.1.1.284). Catalysed by S-(hydroxymethyl)glutathione dehydrogenase / alcohol dehydrogenase: Shewmr7_2191.
* S-Formylglutathione => Formate. S-Formylglutathione + H2O <=> Formate + Glutathione (R00527, EC 3.1.2.12). Catalysed by S-formylglutathione hydrolase: Shewmr7_2190.
* Trimethylamine N-oxide => Trimethylamine. Trimethylamine + 2 Ferricytochrome c + H2O <=> Trimethylamine N-oxide + 2 Ferrocytochrome c + 2 H+ (R02560, EC 1.7.2.3). Catalysed by trimethylamine-N-oxide reductase (cytochrome c): Shewmr7_1116.

Other genes on the map:
* Shewmr7_1117: trimethylamine-N-oxide reductase c-type cytochrome TorC [K03532]
* Shewmr7_1115: cytoplasmic chaperone TorD family protein [K03533]

The pathway described above: Methane metabolism - Shewanella sp. MR-7
KEGG pathway shm00680
Class: Metabolism > Energy metabolism

Modules complete in this genome:
* Serine biosynthesis, glycerate-3P => serine (M00020)
